# DNA replication - Bacillus thuringiensis Bt407
KEGG pathway btg03030
Organism: Bacillus thuringiensis Bt407 (Prokaryotes > Bacteria > Bacilli > Bacillus)
The steps and any description are KEGG's general ones. This genome's genes are matched to them by orthology.
Class: Genetic Information Processing > Replication and repair

A complex network of interacting proteins and enzymes is required for DNA replication. Generally, DNA replication follows a multistep enzymatic pathway. At the DNA replication fork, a DNA helicase (DnaB or MCM complex) precedes the DNA synthetic machinery and unwinds the duplex parental DNA in cooperation with the SSB or RPA. On the leading strand, replication occurs continuously in a 5 to 3 direction, whereas on the lagging strand, DNA replication occurs discontinuously by synthesis and joining of short Okazaki fragments. In prokaryotes, the leading strand replication apparatus consists of a DNA polymerase (pol III core), a sliding clamp (beta), and a clamp loader (gamma delta complex). The DNA primase (DnaG) is needed to form RNA primers. Normally, during replication of the lagging-strand DNA template, an RNA primer is removed either by an RNase H or by the 5 to 3 exonuclease activity of DNA pol I, and the DNA ligase joins the Okazaki fragments. In eukaryotes, three DNA polymerases (alpha, delta, and epsilon) have been identified. DNA primase forms a permanent complex with DNA polymerase alpha. PCNA and RFC function as a clamp and a clamp loader. FEN 1 and RNase H1 remove the RNA from the Okazaki fragments and DNA ligase I joins the DNA.

Genes:
* polC (BTB_502p05460): DNA polymerase III polC-type [K02342; EC 2.7.7.7]
* polC1 (BTB_c36910): DNA polymerase III polC-type [K02342; EC 2.7.7.7]
* dnaE (BTB_502p06290): DNA polymerase III subunit alpha [K02337; EC 2.7.7.7]
* dnaE (BTB_c47560): DNA polymerase III subunit alpha [K02337; EC 2.7.7.7]
* polC2 (BTB_c39430): DNA polymerase III polC-type [K03763; EC 2.7.7.7]
* dnaX (BTB_c00240): DNA polymerase III subunit gamma/tau [K02343; EC 2.7.7.7]
* holB (BTB_c00370): DNA polymerase III subunit delta' [K02341; EC 2.7.7.7]
* holA (BTB_c44650): DNA polymerase III subunit delta [K02340; EC 2.7.7.7]
* dnaN1 (BTB_c00020): DNA polymerase III subunit beta [K02338; EC 2.7.7.7]
* dnaN2 (BTB_c28000): DNA polymerase III subunit beta [K02338; EC 2.7.7.7]
* dnaC1 (BTB_c10000): replicative DNA helicase DnaC [K02314; EC 5.6.2.3]
* dnaC2 (BTB_c39130): replicative DNA helicase DnaC [K02314; EC 5.6.2.3]
* dnaC3 (BTB_c56700): replicative DNA helicase DnaC [K02314; EC 5.6.2.3]
* BTB_502p00110: DNA primase [K02316; EC 2.7.7.101]
* dnaG (BTB_c44360): DNA primase DnaG [K02316; EC 2.7.7.101]
* BTB_502p00100: single-stranded DNA-binding protein [K03111]
* ssb3 (BTB_c22150): single-stranded DNA-binding protein 3 [K03111]
* ssb (BTB_c56750): single-stranded DNA-binding protein Ssb [K03111]
* rnhA (BTB_c16360): 14.7 kDa ribonuclease H-like protein RnhA [K03469; EC 3.1.26.4]
* BTB_c16390: ribonuclease HI [K03469; EC 3.1.26.4]
* rnhB (BTB_c39630): ribonuclease HII [K03470; EC 3.1.26.4]
* rnhC (BTB_c47070): ribonuclease HIII [K03471; EC 3.1.26.4]
* polA2 (BTB_c47380): DNA polymerase I [K02335; EC 2.7.7.7]
* ligA (BTB_502p01460): DNA ligase LigA [K01972; EC 6.5.1.2]
* ligA (BTB_c03560): DNA ligase LigA [K01972; EC 6.5.1.2]
